Transport of unknown mechanism in an organism or community that the file does not name
Subsystem of SRR9219953.asm1 (Gibbons-Lab/2021_microbiome_course_data), a genome-scale metabolic model of an organism or community that the file does not name. It holds 5 reactions and 1 gene.
The model file names no subsystems; reactions are grouped by the subsystem or pathway that their identifiers have in BiGG, VMH, KEGG or MetaCyc, so a group may be only a fragment of its pathway.

reaction | equation | compartment | EC | gene rule | PMID
ADtr: Acetamide transport, extracellular | Acetamide [extracellular space] → Acetamide [cytosol] | several | - | - | -
BTNTe: Release of biotin across the basolatral membrane | Biotin [cytosol] ⇌ Biotin [extracellular space] | several | - | - | -
IBTOLt | Isobutanol [cytosol] → Isobutanol [extracellular space] | several | - | - | -
M4POt | 4-methylphenol [cytosol] → 4-methylphenol [extracellular space] | several | - | - | -
PIt: Inorganic phosphate exchange, diffusion | Phosphate [cytosol] → Phosphate [extracellular space] | several | - | k141_63_55 | -